One subsystem of SRR9220358.asm1 (Gibbons-Lab/2021_microbiome_course_data), a genome-scale metabolic model of an organism or community that the file does not name: 15 reactions and 31 genes.
The model file names no subsystems; reactions are grouped by the subsystem or pathway that their identifiers have in BiGG, VMH, KEGG or MetaCyc, so a group may be only a fragment of its pathway.

1. Glucose 6-phosphate dehydrogenase, EC 1.1.1.363, 1.1.1.49
   D-Glucose 6-phosphate + NADP+ ⇌ 6-phospho-D-glucono-1,5-lactone + H+ + NADPH  (cytosol)
   Genes: k141_79_347

2. 6-phosphogluconolactonase, EC 3.1.1.31
   6-phospho-D-glucono-1,5-lactone + H2O → 6-Phospho-D-gluconate + H+  (cytosol)
   Genes: k141_28_183 or k141_36_142 or k141_76_837 or k141_79_347

3. 6-phosphogluconate dehydratase, EC 4.2.1.12
   6-Phospho-D-gluconate → 2-Dehydro-3-deoxy-D-gluconate 6-phosphate + H2O  (cytosol)
   Genes: k141_122_7 or k141_79_111 or k141_79_346

4. 2-dehydro-3-deoxy-phosphogluconate aldolase, EC 4.1.2.14, 4.1.2.55
   2-Dehydro-3-deoxy-D-gluconate 6-phosphate → Glyceraldehyde 3-phosphate + Pyruvate  (cytosol)
   Genes: k141_28_159 or k141_79_345

5. Transaldolase, EC 2.2.1.2
   Glyceraldehyde 3-phosphate + Sedoheptulose 7-phosphate ⇌ D-Erythrose 4-phosphate + D-Fructose 6-phosphate  (cytosol)
   Genes: k141_52_94 or k141_53_204 or k141_62_108

6. Sedoheptulose 1,7-bisphosphate D-glyceraldehyde-3-phosphate-lyase, EC 4.1.2.13
   Sedoheptulose 1,7-bisphosphate ⇌ Dihydroxyacetone phosphate + D-Erythrose 4-phosphate  (cytosol)
   Genes: k141_28_117 or k141_64_137 or k141_68_48 or k141_94_141 or k141_94_250

7. Transketolase, EC 2.2.1.1
   D-Erythrose 4-phosphate + D-Xylulose 5-phosphate ⇌ D-Fructose 6-phosphate + Glyceraldehyde 3-phosphate  (cytosol)
   Genes: k141_122_64 or k141_36_57 or k141_36_58 or k141_53_205 or k141_68_33 or (k141_36_57 and k141_36_58)

8. Transketolase, EC 2.2.1.1
   Alpha-D-Ribose 5-phosphate + D-Xylulose 5-phosphate ⇌ Glyceraldehyde 3-phosphate + Sedoheptulose 7-phosphate  (cytosol)
   Genes: k141_122_64 or k141_36_57 or k141_36_58 or k141_53_205 or k141_68_33 or (k141_36_57 and k141_36_58)

9. Phosphofructokinase (s7p), EC 2.7.1.11
   ATP + Sedoheptulose 7-phosphate → ADP + H+ + Sedoheptulose 1,7-bisphosphate  (cytosol)
   Genes: k141_52_62

10. Sedoheptulose-bisphosphatase, EC 3.1.3.11, 3.1.3.37
   H2O + Sedoheptulose 1,7-bisphosphate → Phosphate + Sedoheptulose 7-phosphate  (cytosol)
   Genes: k141_52_71

11. Phosphogluconate dehydrogenase, EC 1.1.1.351, 1.1.1.44
   6-Phospho-D-gluconate + NADP+ → CO2 + NADPH + D-Ribulose 5-phosphate  (cytosol)
   Genes: k141_64_196 or k141_94_127

12. Ribulose 5-phosphate 3-epimerase, EC 5.1.3.1
   D-Ribulose 5-phosphate ⇌ D-Xylulose 5-phosphate  (cytosol)
   Genes: k141_20_141 or k141_70_42

13. Ribose-5-phosphate isomerase, EC 5.3.1.6
   Alpha-D-Ribose 5-phosphate ⇌ D-Ribulose 5-phosphate  (cytosol)
   Genes: k141_68_56 or k141_70_37

14. Glucose 6 phosphate isomerase, EC 5.1.3.15, 5.3.1.9
   D-Glucose 6-phosphate ⇌ Beta D glucose 6 phosphate  (cytosol)
   Genes: k141_70_124

15. Beta-D-Glucose-6-phosphate NADP+ 1-oxoreductase, EC 1.1.1.363, 1.1.1.49
   Beta D glucose 6 phosphate + NADP+ → 6-phospho-D-glucono-1,5-lactone + H+ + NADPH  (cytosol)
   Genes: k141_79_347

Genes: k141_28_159, k141_79_345, k141_122_7, k141_79_111, k141_79_346, k141_28_117, k141_64_137, k141_68_48, k141_94_141, k141_94_250, k141_79_347, k141_70_124, k141_64_196, k141_94_127, k141_52_62, k141_28_183, k141_36_142, k141_76_837, k141_20_141, k141_70_42, k141_68_56, k141_70_37, k141_52_71, k141_52_94, k141_53_204, k141_62_108, k141_122_64, k141_36_57, k141_36_58, k141_53_205, k141_68_33

Subsystem: Pentose phosphate pathway